Respiration in Klebsiella pneumoniae JH1
Subsystem of AGORA2 Klebsiella pneumoniae JH1, a genome-scale metabolic model of Klebsiella pneumoniae JH1, version 2.01. It holds 32 reactions and 19 genes.
Reactions are grouped by the subsystem they have in other AGORA2 strains.

reaction | equation | compartment | EC | gene rule | PMID
ATP synthase (four protons for one ATP), periplasmatic | ADP [cytoplasm] + 4 H+ [periplasm] + phosphate [cytoplasm] → ATP [cytoplasm] + H2O [cytoplasm] + 3 H+ [cytoplasm] | several | - | - | -
cytochrome oxidase bd (ubiquinol-8: 2 protons), periplasmatic | 2 H+ [cytoplasm] + 0.5 O2 [cytoplasm] + Ubiquinol-8 [cytoplasm] → H2O [cytoplasm] + 2 H+ [periplasm] + Ubiquinone-8 [cytoplasm] | several | - | - | -
formate dehydrogenase (quinone-8: 2 protons), periplasmatic | Formate [cytoplasm] + 3 H+ [cytoplasm] + Ubiquinone-8 [cytoplasm] → CO2 [cytoplasm] + 2 H+ [periplasm] + Ubiquinol-8 [cytoplasm] | several | - | - | -
FMNH2-dependent monooxygenase | Reduced FMN + Isethionic acid + O2 → FMN + glycolaldehyde + H2O + H+ + Sulfite | cytoplasm | 1.14.14.5 | WP_004184388.1 or JH1_RS0122485 or JH1_RS0124285 or WP_004185444.1 or WP_002898293.1 or JH1_RS0103655 | -
FMNH2-dependent monooxygenase (methanesulfonate) | Reduced FMN + methanesulfonate + O2 → formaldehyde + FMN + H2O + H+ + Sulfite | cytoplasm | 1.14.14.34, 1.14.14.5, 1.14.14. | JH1_RS0103655 or WP_002898293.1 or WP_004184388.1 or JH1_RS0122485 or JH1_RS0124285 or WP_004185444.1 | -
FMNH2-dependent monooxygenase (ethanesulfonate) | ethanesulfonate + Reduced FMN + O2 → Acetaldehyde + FMN + H2O + H+ + Sulfite | cytoplasm | - | WP_004184388.1 or JH1_RS0122485 or WP_004185444.1 or JH1_RS0124285 or WP_002898293.1 or JH1_RS0103655 | -
FMNH2-dependent monooxygenase (butanesulfonate) | butanesulfonate + Reduced FMN + O2 → Butanal + FMN + H2O + H+ + Sulfite | cytoplasm | 1.14.14.5 | JH1_RS0103655 or JH1_RS0124285 or WP_004185444.1 or WP_004184388.1 or JH1_RS0122485 or WP_002898293.1 | -
FMN-dependent monooxygenase (hexanesulfonate) | Reduced FMN + hexanesulfonate + O2 → FMN + H2O + H+ + hexanal + Sulfite | cytoplasm | - | WP_004185444.1 or JH1_RS0124285 or JH1_RS0122485 or WP_004184388.1 or WP_002898293.1 or JH1_RS0103655 | -
FMNH2-dependent monooxygenase (sulfoacetate) | Reduced FMN + O2 + sulfoacetate → FMN + glyoxylate + H2O + H+ + Sulfite | cytoplasm | - | WP_002898293.1 or WP_004185444.1 or JH1_RS0124285 or JH1_RS0122485 or WP_004184388.1 or JH1_RS0103655 | -
Fe2 NAD oxidoreductase | 2 Fe2+ + H+ + NAD+ ⇌ 2 Fe3+ + NADH | cytoplasm | - | JH1_RS0121840 | -
flavin reductase (NAD) | H+ + NADH + Riboflavin → NAD+ + Reduced riboflavin | cytoplasm | 1.5.1.36, 1.5.1.41 | JH1_RS0101220 | -
frdo | Reduced ferredoxin + NADP+ → Oxidized ferredoxin + H+ + NADPH | cytoplasm | 1.18.1.2 | JH1_RS0115750 or WP_004183612.1 or WP_004173895.1 | -
hydrogenase (ubiquinone-8: 2 protons), periplasmatic | Hydrogen [cytoplasm] + 2 H+ [cytoplasm] + Ubiquinone-8 [cytoplasm] → 2 H+ [periplasm] + Ubiquinol-8 [cytoplasm] | several | - | - | -
NADH dehydrogenase (ubiquinone-8 ) | H+ + NADH + Ubiquinone-8 → NAD+ + Ubiquinol-8 | cytoplasm | 1.6.5.3 | WP_002900778.1 or JH1_RS0113055 | -
NADH dehydrogenase (ubiquinone-8 & 3.5 protons), periplasmatic | 4.5 H+ [cytoplasm] + NADH [cytoplasm] + Ubiquinone-8 [cytoplasm] → 3.5 H+ [periplasm] + NAD+ [cytoplasm] + Ubiquinol-8 [cytoplasm] | several | - | - | -
Nitrate reductase (Ubiquinol-8), periplasmatic | 2 H+ [cytoplasm] + Nitrate [cytoplasm] + Ubiquinol-8 [cytoplasm] → H2O [cytoplasm] + 2 H+ [periplasm] + Nitrite [cytoplasm] + Ubiquinone-8 [cytoplasm] | several | - | - | -
nitrite Reductase (NADH) | 5 H+ + 3 NADH + Nitrite → 2 H2O + 3 NAD+ + Ammonium | cytoplasm | 1.7.1.15 | 1037890.3.3959_49.peg or 1037890.3.533_49.peg | -
Nitrite reductase (NADP) | 5 H+ + 3 NADPH + Nitrite → 2 H2O + 3 NADP+ + Ammonium | cytoplasm | 1.7.1.4 | 1037890.3.3959_49.peg or 1037890.3.533_49.peg | -
sn-glycerol 3-phosphate:quinone oxidoreductase | Glycerol 3-phosphate + Chinone ⇌ Dihydroxyacetone phosphate + Hydroquinone | cytoplasm | - | WP_002920554.1 | -
Cytochrome oxidase, proton pump (Menaquinol), periplasmatic | 4 H+ [cytoplasm] + Menaquinol 8 [cytoplasm] + 0.5 O2 [cytoplasm] → H2O [cytoplasm] + 4 H+ [periplasm] + Menaquinone 8 [cytoplasm] | several | - | - | -
NADH dehydrogenase (menaquinone-8 & 0 protons) | H+ + Menaquinone 8 + NADH → Menaquinol 8 + NAD+ | cytoplasm | 1.6.5.3 | WP_002900778.1 or JH1_RS0113055 | -
cytochrome oxidase bd (menaquinol-8: 2 protons), periplasmatic | 2 H+ [cytoplasm] + Menaquinol 8 [cytoplasm] + 0.5 O2 [cytoplasm] → H2O [cytoplasm] + 2 H+ [periplasm] + Menaquinone 8 [cytoplasm] | several | - | - | -
NADH dehydrogenase (menaquinone-8 & 2 protons), periplasmatic | 3 H+ [cytoplasm] + Menaquinone 8 [cytoplasm] + NADH [cytoplasm] → 2 H+ [periplasm] + Menaquinol 8 [cytoplasm] + NAD+ [cytoplasm] | several | - | - | -
Dimethyl sulfoxide reductase (Menaquinol 8) | Dimethyl sulfoxide + Menaquinol 8 → Dimethyl sulfide + H2O + Menaquinone 8 | cytoplasm | 1.8.5.3 | (JH1_RS01000000128795 or JH1_RS0124480) and JH1_RS0121395 and unknown gene | -
Dimethyl sulfoxide reductase (Menaquinol), periplasmatic | Dimethyl sulfoxide [periplasm] + Menaquinol 8 [cytoplasm] → Dimethyl sulfide [periplasm] + H2O [periplasm] + Menaquinone 8 [cytoplasm] | several | - | - | -
Nitrate reductase (Menaquinol-8), periplasmatic | 2 H+ [cytoplasm] + Menaquinol 8 [cytoplasm] + Nitrate [cytoplasm] → H2O [cytoplasm] + 2 H+ [periplasm] + Menaquinone 8 [cytoplasm] + Nitrite [cytoplasm] | several | - | - | -
Trimethylamine N-oxide reductase (menaquinol 8) | H+ + Menaquinol 8 + Trimethylamine N-oxide → H2O + Menaquinone 8 + trimethylamine | cytoplasm | 1.6.6.9 | unknown gene and JH1_RS0121395 and (JH1_RS0124480 or JH1_RS01000000128795) | -
Dimethyl sulfoxide reductase (Demethylmenaquinol 8) | 2-Demethylmenaquinol 8 + Dimethyl sulfoxide → 2-Demethylmenaquinone 8 + Dimethyl sulfide + H2O | cytoplasm | 1.8.5.3 | unknown gene and JH1_RS0121395 and (JH1_RS01000000128795 or JH1_RS0124480) | -
NADH dehydrogenase (demethylmenaquinone-8 & 2.8 protons), periplasmatic | 2-Demethylmenaquinone 8 [cytoplasm] + 3.8 H+ [cytoplasm] + NADH [cytoplasm] → 2-Demethylmenaquinol 8 [cytoplasm] + 2.8 H+ [periplasm] + NAD+ [cytoplasm] | several | - | - | -
Dimethyl sulfoxide reductase (2-demethylmenaquinone), periplasmatic | 2-Demethylmenaquinol 8 [cytoplasm] + Dimethyl sulfoxide [periplasm] → 2-Demethylmenaquinone 8 [cytoplasm] + Dimethyl sulfide [periplasm] + H2O [periplasm] | several | - | - | -
NADH dehydrogenase (demethylmenaquinone-8 & 0 protons) | 2-Demethylmenaquinone 8 + H+ + NADH → 2-Demethylmenaquinol 8 + NAD+ | cytoplasm | 1.6.5.3 | JH1_RS0113055 or WP_002900778.1 | -
Trimethylamine N-oxide reductase (demethylmenaquinol 8) | 2-Demethylmenaquinol 8 + H+ + Trimethylamine N-oxide → 2-Demethylmenaquinone 8 + H2O + trimethylamine | cytoplasm | 1.6.6.9 | (JH1_RS0124480 or JH1_RS01000000128795) and unknown gene and JH1_RS0121395 | -